One subsystem of 228574.0 (lanl/friendlyNets), a genome-scale metabolic model of Paenibacillus lactis: 11 reactions and 10 genes.
The model file names no subsystems; reactions are grouped by the subsystem or pathway that their identifiers have in BiGG, VMH, KEGG or MetaCyc, so a group may be only a fragment of its pathway.

1. acetyl-CoA:3-methyl-2-oxobutanoate C-acetyltransferase (thioester-hydrolysing, carboxymethyl-forming), EC 2.3.3.13, 4.1.3.12
   H2O + Acetyl-CoA + 3-Methyl-2-oxobutanoate -> 2-Isopropylmalate + CoA + H+  (cytosol)
   Genes: SJW72_RS04705 [WP_210095004.1] or leuA [WP_210094135.1]

2. 2-Isopropylmalate hydro-lyase, EC 4.2.1.33
   2-Isopropylmalate <-> H2O + 2-Isopropylmaleate  (cytosol)
   Genes: leuD [WP_028403587.1] or (leuD [WP_028403587.1] and leuC [WP_028403588.1]) or leuC [WP_028403588.1]

3. 3-Isopropylmalate hydro-lyase, EC 4.2.1.33
   3-Isopropylmalate <-> 2-Isopropylmaleate + H2O  (cytosol)
   Genes: leuD [WP_028403587.1] or (leuD [WP_028403587.1] and leuC [WP_028403588.1]) or leuC [WP_028403588.1]

4. (R)-2,3-Dihydroxy-3-methylpentanoate:NADP+ oxidoreductase (isomerizing), EC 1.1.1.86
   2,3-Dihydroxy-3-methylvalerate + NADP <-> (R)-3-Hydroxy-3-methyl-2-oxopentanoate + NADPH + H+  (cytosol)
   Genes: ilvC [WP_007127245.1]

5. 3-Isopropylmalate:NAD+ oxidoreductase, EC 1.1.1.85
   NAD + 3-Isopropylmalate <-> 2-isopropyl-3-oxosuccinate + NADH + H+  (cytosol)
   Genes: leuB [WP_007127248.1]

6. 2-Oxo-4-methyl-3-carboxypentanoate decarboxylation
   H+ + 2-isopropyl-3-oxosuccinate -> CO2 + 4MOP  (cytosol)

7. (R)-2,3-Dihydroxy-3-methylpentanoate hydro-lyase, EC 4.2.1.9
   2,3-Dihydroxy-3-methylvalerate -> H2O + 3MOP  (cytosol)
   Genes: ilvD [WP_007129267.1]

8. (2R,3S)-3-methylmalate:NAD+ oxidoreductase, EC 1.1.1.85
   NADH + CO2 + 2-Oxobutyrate <-> D-erythro-3-Methylmalate + NAD  (cytosol)
   Genes: leuB [WP_007127248.1]

9. (R)-2,3-Dihydroxy-3-methylbutanoate:NADP+ oxidoreductase (isomerizing), EC 1.1.1.86
   NADP + 2,3-Dihydroxy-isovalerate <-> 2-Oxo-3-hydroxyisovalerate + NADPH + H+  (cytosol)
   Genes: ilvC [WP_007127245.1]

10. rxn05109, EC 2.3.1.182
   H2O + Pyruvate + Acetyl-CoA -> D-Citramalate + CoA + H+  (cytosol)
   Genes: cimA [WP_007127713.1]

11. pyruvate:2-oxobutanoate acetaldehydetransferase (decarboxylating), EC 2.2.1.6
   Pyruvate + H+ + 2-Oxobutyrate -> 2-Aceto-2-hydroxybutanoate + CO2  (cytosol)
   Genes: ilvB [WP_007127243.1] or ilvN [WP_007127244.1]

Subsystem: Valine, leucine and isoleucine biosynthesis